ROS Detoxification in Homo sapiens
Subsystem of Homo sapiens (matthiaskoenig/cy3sbml), a genome-scale metabolic model of Homo sapiens. It holds 6 reactions and 3 genes.

reaction | equation | compartment | EC | gene rule | PMID
SPODMx: Superoxide dismutase, peroxisome | 2 H+ + 2 Superoxide anion => Hydrogen peroxide + O2 | peroxisome/glyoxysome | 1.15.1.1 | SOD1 | -
SPODM: Superoxide dismutase | 2 H+ + 2 Superoxide anion => Hydrogen peroxide + O2 | cytosol | 1.15.1.1 | SOD1 | -
CATm: Catalase | 2 Hydrogen peroxide => 2 H2O + O2 | mitochondria | 1.11.1.21, 1.11.1.6 | CAT | -
LSOProd | Ferrocytochrome C + O2 => Ferricytochrome c + Superoxide anion | mitochondria | - | - | -
SPODMm: Superoxide dismutase | 2 H+ + 2 Superoxide anion => Hydrogen peroxide + O2 | mitochondria | 1.15.1.1 | SOD2 | -
HPETOX | 12HPET c + 2 Reduced glutathione <=> 12harachd r + Oxidized glutathione + H2O | cytosol | - | - | -

Genes: SOD1, SOD2, CAT